A KEGG organism pathway
Organism: Ensifer adhaerens Casida A (Prokaryotes > Bacteria > Alphaproteobacteria > Ensifer) (part 3 of 9)
The steps and any description are KEGG's general ones. This genome's genes are matched to them by orthology.

[Reaction sequence 30]
2) Urocanate <=> 4-Imidazolone-5-propanoate. 4-Imidazolone-5-propanoate <=> Urocanate + H2O (R02914, EC 4.2.1.49). Catalysed by urocanate hydratase: FA04_11340, FA04_22570.
3) 4-Imidazolone-5-propanoate <=> N-Formimino-L-glutamate. 4-Imidazolone-5-propanoate + H2O <=> N-Formimino-L-glutamate (R02288, EC 3.5.2.7). Catalysed by imidazolonepropionase: FA04_22585.
4) N-Formimino-L-glutamate <=> N-Formyl-L-glutamate. N-Formimino-L-glutamate + H2O <=> N-Formyl-L-glutamate + Ammonia (R02286, EC 3.5.3.13). Catalysed by formimidoylglutamate deiminase: FA04_14315.
5) N-Formyl-L-glutamate <=> L-Glutamate. N-Formyl-L-glutamate + H2O <=> Formate + L-Glutamate (R00525, EC 3.5.1.68). Catalysed by N-formylglutamate deformylase: FA04_22575.

[Reaction sequence 31]
1) Pantothenate <=> D-4'-Phosphopantothenate. ATP + Pantothenate <=> ADP + D-4'-Phosphopantothenate (R03018, EC 2.7.1.33). Catalysed by type I pantothenate kinase: FA04_17975.
2) D-4'-Phosphopantothenate <=> (R)-4'-Phosphopantothenoyl-L-cysteine. CTP + D-4'-Phosphopantothenate + L-Cysteine <=> CMP + Diphosphate + (R)-4'-Phosphopantothenoyl-L-cysteine (R04231, EC 6.3.2.5). Catalysed by phosphopantothenoylcysteine decarboxylase / phosphopantothenate---cysteine ligase: FA04_19660.
3) (R)-4'-Phosphopantothenoyl-L-cysteine <=> Pantetheine 4'-phosphate. (R)-4'-Phosphopantothenoyl-L-cysteine <=> Pantetheine 4'-phosphate + CO2 (R03269, EC 4.1.1.36). Catalysed by phosphopantothenoylcysteine decarboxylase / phosphopantothenate---cysteine ligase: FA04_19660.
4) Pantetheine 4'-phosphate <=> Dephospho-CoA. ATP + Pantetheine 4'-phosphate <=> Diphosphate + Dephospho-CoA (R03035, EC 2.7.7.3). Catalysed by pantetheine-phosphate adenylyltransferase: FA04_07260.
5) Dephospho-CoA <=> CoA. ATP + Dephospho-CoA <=> ADP + CoA (R00130, EC 2.7.1.24). Catalysed by dephospho-CoA kinase: FA04_17740.

[Reaction sequence 32]
1) Pimeloyl-[acyl-carrier protein] <=> 8-Amino-7-oxononanoate. Pimeloyl-[acyl-carrier protein] + L-Alanine <=> 8-Amino-7-oxononanoate + Acyl-carrier protein + CO2 (R10124, EC 2.3.1.47). Catalysed by 8-amino-7-oxononanoate synthase: FA04_26715, FA04_27995.
2) New starting compound: Pimeloyl-CoA <=> 8-Amino-7-oxononanoate. Pimeloyl-CoA + L-Alanine <=> 8-Amino-7-oxononanoate + CoA + CO2 (R03210, EC 2.3.1.47). Catalysed by 8-amino-7-oxononanoate synthase: FA04_26715, FA04_27995.
3) 8-Amino-7-oxononanoate <=> 7,8-Diaminononanoate. S-Adenosyl-L-methionine + 8-Amino-7-oxononanoate <=> S-Adenosyl-4-methylthio-2-oxobutanoate + 7,8-Diaminononanoate (R03231, EC 2.6.1.62). Catalysed by adenosylmethionine---8-amino-7-oxononanoate aminotransferase: FA04_26705.
4) 7,8-Diaminononanoate <=> Dethiobiotin. ATP + 7,8-Diaminononanoate + CO2 <=> ADP + Orthophosphate + Dethiobiotin (R03182, EC 6.3.3.3). Catalysed by dethiobiotin synthetase: FA04_26710.
5) Dethiobiotin <=> Biotin. Dethiobiotin + Sulfur donor + 2 S-Adenosyl-L-methionine + 2 e- + 2 H+ <=> Biotin + 2 L-Methionine + 2 5'-Deoxyadenosine (R01078, EC 2.8.1.6). Catalysed by biotin synthase: FA04_26720.

[Reaction sequence 33]
1) D-Galactonate <=> 2-Dehydro-3-deoxy-D-galactonate. D-Galactonate <=> 2-Dehydro-3-deoxy-D-galactonate + H2O (R03033, EC 4.2.1.6). Catalysed by galactonate dehydratase: FA04_20715, FA04_32735.
2) 2-Dehydro-3-deoxy-D-galactonate <=> 2-Dehydro-3-deoxy-6-phospho-D-galactonate. ATP + 2-Dehydro-3-deoxy-D-galactonate <=> ADP + 2-Dehydro-3-deoxy-6-phospho-D-galactonate (R03387, EC 2.7.1.58). Catalysed by 2-dehydro-3-deoxygalactonokinase: FA04_02255.
3) 2-Dehydro-3-deoxy-6-phospho-D-galactonate <=> D-Glyceraldehyde 3-phosphate. 2-Dehydro-3-deoxy-6-phospho-D-galactonate <=> Pyruvate + D-Glyceraldehyde 3-phosphate (R01064, EC 4.1.2.21). Catalysed by 2-dehydro-3-deoxyphosphogalactonate aldolase: FA04_02250.
4) D-Glyceraldehyde 3-phosphate <=> 3-Phospho-D-glyceroyl phosphate. Reaction R01061 (FA04_14980), as in step 2 of reaction sequence 21.
5) 3-Phospho-D-glyceroyl phosphate <=> 3-Phospho-D-glycerate. Reaction R01512 (pgk), as in step 3 of reaction sequence 21.

[Reaction sequence 34]
1) GTP <=> (8S)-3',8-Cyclo-7,8-dihydroguanosine 5'-triphosphate. GTP + S-Adenosyl-L-methionine + Reduced acceptor <=> (8S)-3',8-Cyclo-7,8-dihydroguanosine 5'-triphosphate + 5'-Deoxyadenosine + L-Methionine + Acceptor (R09394, EC 4.1.99.22). Catalysed by GTP 3',8-cyclase: FA04_08150.
2) (8S)-3',8-Cyclo-7,8-dihydroguanosine 5'-triphosphate <=> Precursor Z. (8S)-3',8-Cyclo-7,8-dihydroguanosine 5'-triphosphate + H2O <=> Precursor Z + Diphosphate (R11372, EC 4.6.1.17). Catalysed by cyclic pyranopterin monophosphate synthase: FA04_06810.
3) Precursor Z <=> Molybdopterin. Precursor Z + 2 Thiocarboxy-[sulfur-carrier protein] <=> Molybdopterin + 2 Sulfur-carrier protein (R09395, EC 2.8.1.12). Catalysed by molybdopterin synthase catalytic subunit: FA04_04475.
4) Molybdopterin <=> Adenylated molybdopterin. ATP + Molybdopterin <=> Diphosphate + Adenylated molybdopterin (R09726, EC 2.7.7.75). Catalysed by molybdopterin adenylyltransferase: FA04_02340.
5) Adenylated molybdopterin <=> Molybdoenzyme molybdenum cofactor. Adenylated molybdopterin + Molybdate <=> Molybdoenzyme molybdenum cofactor + AMP + H2O (R09735, EC 2.10.1.1). Catalysed by molybdopterin molybdotransferase: FA04_06805.

[Reaction sequence 35]
1) IMP <=> N6-(1,2-Dicarboxyethyl)-AMP. GTP + IMP + L-Aspartate <=> GDP + Orthophosphate + N6-(1,2-Dicarboxyethyl)-AMP (R01135, EC 6.3.4.4). Catalysed by adenylosuccinate synthase: FA04_14455.
2) N6-(1,2-Dicarboxyethyl)-AMP <=> AMP. N6-(1,2-Dicarboxyethyl)-AMP <=> Fumarate + AMP (R01083, EC 4.3.2.2). Catalysed by adenylosuccinate lyase: FA04_07585.
3) AMP <=> ADP. ATP + AMP <=> 2 ADP (R00127, EC 2.7.4.3). Catalysed by adenylate kinase: FA04_05600.
4) ADP <=> ATP. ATP + NDP <=> ADP + Nucleoside triphosphate (R00331, EC 2.7.4.6). Catalysed by nucleoside-diphosphate kinase: FA04_04455.

[Reaction sequence 36]
1) Tetrahydrofolate <=> 5,10-Methylenetetrahydrofolate. Reaction R00945 (glyA), as in step 4 of reaction sequence 25.
2) 5,10-Methylenetetrahydrofolate <=> 5,10-Methenyltetrahydrofolate. 5,10-Methylenetetrahydrofolate + NADP+ <=> 5,10-Methenyltetrahydrofolate + NADPH (R01220, EC 1.5.1.5). Catalysed by methylenetetrahydrofolate dehydrogenase (NADP+) / methenyltetrahydrofolate cyclohydrolase: FA04_01565.
3) 5,10-Methenyltetrahydrofolate <=> 10-Formyltetrahydrofolate. 5,10-Methenyltetrahydrofolate + H2O <=> 10-Formyltetrahydrofolate + H+ (R01655, EC 3.5.4.9). Catalysed by methylenetetrahydrofolate dehydrogenase (NADP+) / methenyltetrahydrofolate cyclohydrolase: FA04_01565.
4) 10-Formyltetrahydrofolate <=> Tetrahydrofolate. Tetrahydrofolate + Formate + ATP <=> ADP + Orthophosphate + 10-Formyltetrahydrofolate (R00943, EC 6.3.4.3). Catalysed by formate--tetrahydrofolate ligase: FA04_12270.

[Reaction sequence 37]
1) beta-D-Glucose 6-phosphate <=> D-Glucono-1,5-lactone 6-phosphate. Reaction R02736 (FA04_01620), as in step 1 of reaction sequence 4.
2) D-Glucono-1,5-lactone 6-phosphate <=> 6-Phospho-D-gluconate. Reaction R02035 (FA04_01615), as in step 2 of reaction sequence 4.
3) 6-Phospho-D-gluconate <=> 2-Dehydro-3-deoxy-6-phospho-D-gluconate. 6-Phospho-D-gluconate <=> 2-Dehydro-3-deoxy-6-phospho-D-gluconate + H2O (R02036, EC 4.2.1.12). Catalysed by phosphogluconate dehydratase: FA04_01610.
4) 2-Dehydro-3-deoxy-6-phospho-D-gluconate <=> D-Glyceraldehyde 3-phosphate + Pyruvate (R05605, EC 4.1.2.14). Catalysed by 2-dehydro-3-deoxyphosphogluconate aldolase / (4S)-4-hydroxy-2-oxoglutarate aldolase: FA04_15635.

[Reaction sequence 38]
1) Glycine + Lipoylprotein <=> [Protein]-S8-aminomethyldihydrolipoyllysine + CO2 (R03425, EC 1.4.4.2). Catalysed by glycine cleavage system P protein (glycine dehydrogenase): FA04_07420.
2) [Protein]-S8-aminomethyldihydrolipoyllysine + Tetrahydrofolate <=> Dihydrolipoylprotein + 5,10-Methylenetetrahydrofolate + Ammonia (R04125, EC 2.1.2.10). Catalysed by glycine cleavage system T protein (aminomethyltransferase): gcvT (FA04_07410).
3) Dihydrolipoylprotein <=> Lipoylprotein. Dihydrolipoylprotein + NAD+ <=> Lipoylprotein + NADH + H+ (R03815, EC 1.8.1.4). Catalysed by dihydrolipoyl dehydrogenase: FA04_06060, FA04_15915, FA04_16545.
4) From the substrate of step 2: Glycine + Tetrahydrofolate <=> Ammonia + 5,10-Methylenetetrahydrofolate. Glycine + Tetrahydrofolate + NAD+ <=> 5,10-Methylenetetrahydrofolate + Ammonia + CO2 + NADH + H+ (R01221, EC 1.4.1.27). Catalysed by glycine cleavage system P protein (glycine dehydrogenase): FA04_07420; dihydrolipoyl dehydrogenase: FA04_06060, FA04_15915, FA04_16545; glycine cleavage system T protein (aminomethyltransferase): gcvT; glycine cleavage system H protein: FA04_07415.

[Reaction sequence 39]
1) Catechol <=> cis,cis-Muconate. Catechol + Oxygen <=> cis,cis-Muconate (R00817, EC 1.13.11.1). Catalysed by catechol 1,2-dioxygenase: FA04_20350, FA04_27050.
2) cis,cis-Muconate <=> (S)-5-Oxo-2,5-dihydrofuran-2-acetate (R06989, EC 5.5.1.1). Catalysed by muconate cycloisomerase: FA04_27060.
3) (S)-5-Oxo-2,5-dihydrofuran-2-acetate <=> 2-Oxo-2,3-dihydrofuran-5-acetate (R06990, EC 5.3.3.4). Catalysed by muconolactone D-isomerase: FA04_27055.
4) 2-Oxo-2,3-dihydrofuran-5-acetate <=> 3-Oxoadipate. 2-Oxo-2,3-dihydrofuran-5-acetate + H2O <=> 3-Oxoadipate (R02991, EC 3.1.1.24). Catalysed by 3-oxoadipate enol-lactonase: FA04_25525, FA04_27020.

[Reaction sequence 40]
1) 3-Methyl-2-oxobutanoic acid + Acetyl-CoA <=> alpha-Isopropylmalate. alpha-Isopropylmalate + CoA <=> Acetyl-CoA + 3-Methyl-2-oxobutanoic acid + H2O (R01213, EC 2.3.3.13). Catalysed by 2-isopropylmalate synthase: FA04_04200, FA04_12205.
2) alpha-Isopropylmalate => (2R,3S)-3-Isopropylmalate. alpha-Isopropylmalate <=> 2-Isopropylmaleate + H2O (R03968, EC 4.2.1.33). Catalysed by 3-isopropylmalate/(R)-2-methylmalate dehydratase large subunit: FA04_17020; 3-isopropylmalate/(R)-2-methylmalate dehydratase small subunit: FA04_16900. Then: (2R,3S)-3-Isopropylmalate <=> 2-Isopropylmaleate + H2O (R04001, EC 4.2.1.33). Catalysed by 3-isopropylmalate/(R)-2-methylmalate dehydratase large subunit: FA04_17020; 3-isopropylmalate/(R)-2-methylmalate dehydratase small subunit: FA04_16900.
3) (2R,3S)-3-Isopropylmalate <=> 4-Methyl-2-oxopentanoate. (2R,3S)-3-Isopropylmalate + NAD+ <=> (2S)-2-Isopropyl-3-oxosuccinate + NADH + H+ (R04426, EC 1.1.1.85). Catalysed by 3-isopropylmalate dehydrogenase: FA04_17560, FA04_27180, FA04_30365. Then: 4-Methyl-2-oxopentanoate + CO2 <=> (2S)-2-Isopropyl-3-oxosuccinate (R01652). Non-enzymatic.

[Reaction sequence 41 (genes listed for only part of it)]
1) Acetyl-CoA <=> Malonyl-CoA. ATP + Acetyl-CoA + HCO3- <=> ADP + Orthophosphate + Malonyl-CoA (R00742, EC 6.4.1.2). Catalysed by acetyl-CoA carboxylase, biotin carboxylase subunit: FA04_05310; acetyl-CoA carboxylase carboxyl transferase subunit alpha: FA04_14245; acetyl-CoA carboxylase carboxyl transferase subunit beta: FA04_17875; acetyl-CoA carboxylase biotin carboxyl carrier protein: FA04_05315.
2) Malonyl-CoA <=> Malonyl-[acyl-carrier protein]. Malonyl-CoA + Acyl-carrier protein <=> CoA + Malonyl-[acyl-carrier protein] (R01626, EC 2.3.1.39). Catalysed by [acyl-carrier-protein] S-malonyltransferase: FA04_04325.
3) From the substrate of step 1: Acetyl-CoA <=> Acetyl-[acyl-carrier protein]. Reaction R01624. No gene is listed for this step.
4) Acetyl-[acyl-carrier protein] + Malonyl-[acyl-carrier protein] <=> Acetoacetyl-[acp]. Reaction R04355 (FA04_18795, FA04_04340, FA04_08675, FA04_08680), as in step 1 of reaction sequence 1.
Alternative to steps 3-4: Acetyl-CoA + Malonyl-[acyl-carrier protein] <=> Acetoacetyl-[acp]. Acetyl-CoA + Malonyl-[acyl-carrier protein] <=> Acetoacetyl-[acp] + CoA + CO2 (R10707, EC 2.3.1.180). Catalysed by 3-oxoacyl-[acyl-carrier-protein] synthase III: FA04_04780.

[Reaction sequence 42]
1) D-Glucose 1-phosphate <=> dTDP-glucose. dTTP + D-Glucose 1-phosphate <=> Diphosphate + dTDP-glucose (R02328, EC 2.7.7.24). Catalysed by glucose-1-phosphate thymidylyltransferase: FA04_24305.
2) dTDP-glucose <=> dTDP-4-oxo-6-deoxy-D-glucose. dTDP-glucose <=> dTDP-4-oxo-6-deoxy-D-glucose + H2O (R06513, EC 4.2.1.46). Catalysed by dTDP-glucose 4,6-dehydratase: FA04_24315.
3) dTDP-4-oxo-6-deoxy-D-glucose <=> dTDP-4-dehydro-beta-L-rhamnose (R06514, EC 5.1.3.13). Catalysed by dTDP-4-dehydrorhamnose 3,5-epimerase: FA04_12735, FA04_24320.
4) dTDP-4-dehydro-beta-L-rhamnose <=> dTDP-L-rhamnose. dTDP-L-rhamnose + NADP+ <=> dTDP-4-dehydro-beta-L-rhamnose + NADPH + H+ (R02777, EC 1.1.1.133). Catalysed by dTDP-4-dehydrorhamnose reductase: FA04_24310.

[Reaction sequence 43 (genes listed for only part of it)]
1) D-Glucose 1-phosphate <=> UDP-glucose. UTP + D-Glucose 1-phosphate <=> Diphosphate + UDP-glucose (R00289, EC 2.7.7.9). Catalysed by UTP--glucose-1-phosphate uridylyltransferase: FA04_15220, FA04_24045.
2) UDP-glucose <=> Amylose. Reaction R00292. No gene is listed for this step.
3) From the substrate of step 1: D-Glucose 1-phosphate <=> ADP-glucose. ATP + D-Glucose 1-phosphate <=> Diphosphate + ADP-glucose (R00948, EC 2.7.7.27). Catalysed by glucose-1-phosphate adenylyltransferase: FA04_15405.
4) ADP-glucose <=> Amylose. ADP-glucose + Amylose <=> ADP + Amylose (R02421, EC 2.4.1.21). Catalysed by starch synthase: FA04_15410.
5) Amylose <=> Starch (R02110, EC 2.4.1.18). Catalysed by 1,4-alpha-glucan branching enzyme: FA04_15400.

[Reaction sequence 44]
1) Octanoyl-[acp] <=> [Lipoyl-carrier protein E2]-N6-octanoyl-L-lysine. Octanoyl-[acp] + Lipoyl-carrier protein E2 <=> [Lipoyl-carrier protein E2]-N6-octanoyl-L-lysine + Acyl-carrier protein (R12427, EC 2.3.1.181). Catalysed by lipoyl(octanoyl) transferase: FA04_05700.
2) [Lipoyl-carrier protein E2]-N6-octanoyl-L-lysine <=> Enzyme N6-(dihydrolipoyl)lysine. [Lipoyl-carrier protein E2]-N6-octanoyl-L-lysine + [Fe-S] cluster scaffold protein carrying a [4Fe-4S]2+ cluster + 2 S-Adenosyl-L-methionine + 2 Reduced [2Fe-2S] ferredoxin + 8 H+ <=> Enzyme N6-(dihydrolipoyl)lysine + [Fe-S] cluster scaffold protein + 2 Hydrogen sulfide + 4 Fe2+ + 2 L-Methionine + 2 5'-Deoxyadenosine + 2 Oxidized [2Fe-2S] ferredoxin (R12423, EC 2.8.1.8). Catalysed by lipoyl synthase: FA04_06070.
3) From the substrate of step 1: Octanoyl-[acp] <=> [Glycine cleavage system H]-N6-octanoyl-L-lysine. Octanoyl-[acp] + Glycine cleavage system H <=> [Glycine cleavage system H]-N6-octanoyl-L-lysine + Acyl-carrier protein (R12428, EC 2.3.1.181). Catalysed by lipoyl(octanoyl) transferase: FA04_05700.
4) [Glycine cleavage system H]-N6-octanoyl-L-lysine <=> Dihydrolipoylprotein. [Glycine cleavage system H]-N6-octanoyl-L-lysine + [Fe-S] cluster scaffold protein carrying a [4Fe-4S]2+ cluster + 2 S-Adenosyl-L-methionine + 2 Reduced [2Fe-2S] ferredoxin + 8 H+ <=> Dihydrolipoylprotein + [Fe-S] cluster scaffold protein + 2 Hydrogen sulfide + 4 Fe2+ + 2 L-Methionine + 2 5'-Deoxyadenosine + 2 Oxidized [2Fe-2S] ferredoxin (R12424, EC 2.8.1.8). Catalysed by lipoyl synthase: FA04_06070.

[Reaction sequence 45]
1) GMP <=> Guanosine. GMP + H2O <=> Guanosine + Orthophosphate (R01227, EC 3.1.3.5). Catalysed by 5'/3'-nucleotidase: FA04_06495; 5'-nucleotidase / UDP-sugar diphosphatase: FA04_15195.
2) Guanosine <=> Guanine. Guanosine + Orthophosphate <=> Guanine + alpha-D-Ribose 1-phosphate (R02147, EC 2.4.2.1). Catalysed by purine-nucleoside phosphorylase: FA04_18150; purine-nucleoside/S-methyl-5'-thioadenosine phosphorylase / adenosine deaminase: FA04_11985.
3) Guanine <=> Xanthine. Guanine + H2O <=> Xanthine + Ammonia (R01676, EC 3.5.4.3). Catalysed by guanine deaminase: FA04_12460, FA04_19690, FA04_22185.
4) Xanthine <=> Urate. Reaction R02103 (FA04_29670, FA04_12435, FA04_22145, FA04_12440, FA04_22150), as in step 7 of reaction sequence 26.

[Reaction sequence 46]
1) Ectoine <=> N(alpha)-Acetyl-L-2,4-diaminobutyrate. Ectoine + H2O <=> N(alpha)-Acetyl-L-2,4-diaminobutyrate (R09800, EC 3.5.4.44). Catalysed by ectoine hydrolase: FA04_31170.
2) N(alpha)-Acetyl-L-2,4-diaminobutyrate <=> L-2,4-Diaminobutanoate. N(alpha)-Acetyl-L-2,4-diaminobutyrate + H2O <=> L-2,4-Diaminobutanoate + Acetate (R09801, EC 3.5.1.125). Catalysed by N2-acetyl-L-2,4-diaminobutanoate deacetylase: FA04_31175.
3) L-2,4-Diaminobutanoate <=> L-Aspartate 4-semialdehyde. L-Glutamate + L-Aspartate 4-semialdehyde <=> 2-Oxoglutarate + L-2,4-Diaminobutanoate (R06977, EC 2.6.1.76). Catalysed by L-2,4-diaminobutyrate transaminase: FA04_31115.
4) L-Aspartate 4-semialdehyde <=> L-Aspartate. L-Aspartate 4-semialdehyde + NAD+ + H2O <=> L-Aspartate + NADH + H+ (R09805, EC 1.2.1.-). Catalysed by aspartate-semialdehyde dehydrogenase: FA04_31120.

[Reaction sequence 47]
1) 3-Phospho-D-glycerate <=> 3-Phosphonooxypyruvate. 3-Phospho-D-glycerate + NAD+ <=> 3-Phosphonooxypyruvate + NADH + H+ (R01513, EC 1.1.1.95). Catalysed by D-3-phosphoglycerate dehydrogenase / 2-oxoglutarate reductase: FA04_11255, FA04_14475, FA04_34010.
2) 3-Phosphonooxypyruvate <=> O-Phospho-L-serine. O-Phospho-L-serine + 2-Oxoglutarate <=> 3-Phosphonooxypyruvate + L-Glutamate (R04173, EC 2.6.1.52). Catalysed by phosphoserine aminotransferase: FA04_14480.
3) O-Phospho-L-serine <=> L-Serine. O-Phospho-L-serine + H2O <=> L-Serine + Orthophosphate (R00582, EC 3.1.3.3). Catalysed by phosphoserine phosphatase: FA04_10605.

[Reaction sequence 48]
1) Chorismate <=> Prephenate (R01715, EC 5.4.99.5). Catalysed by chorismate mutase: FA04_17060.
2) Prephenate <=> Phenylpyruvate. Prephenate <=> Phenylpyruvate + H2O + CO2 (R01373, EC 4.2.1.51). Catalysed by prephenate dehydratase: FA04_18660.
3) Phenylpyruvate <=> L-Phenylalanine. L-Phenylalanine + 2-Oxoglutarate <=> Phenylpyruvate + L-Glutamate (R00694, EC 2.6.1.1, 2.6.1.57, 2.6.1.9). Catalysed by aspartate aminotransferase: FA04_11860, FA04_17440; histidinol-phosphate aminotransferase: FA04_03910, FA04_14145, FA04_17345; aromatic-amino-acid transaminase: FA04_19270.

[Reaction sequence 49]
1) Chorismate <=> Prephenate. Reaction R01715 (FA04_17060), as in step 1 of reaction sequence 48.
2) Prephenate <=> L-Arogenate. Oxaloacetate + L-Arogenate <=> L-Aspartate + Prephenate (R01731, EC 2.6.1.57). Catalysed by aromatic-amino-acid transaminase: FA04_19270.
3) L-Arogenate <=> L-Tyrosine. L-Arogenate + NAD+ <=> L-Tyrosine + CO2 + NADH + H+ (R00732, EC 1.3.1.43). Catalysed by cyclohexadieny/prephenate dehydrogenase: FA04_14140.

[Reaction sequence 50]
1) L-Glutamate <=> L-Glutamyl 5-phosphate. ATP + L-Glutamate <=> ADP + L-Glutamyl 5-phosphate (R00239, EC 2.7.2.11). Catalysed by glutamate 5-kinase: FA04_16805.
2) L-Glutamyl 5-phosphate <=> L-Glutamate 5-semialdehyde. L-Glutamate 5-semialdehyde + Orthophosphate + NADP+ <=> L-Glutamyl 5-phosphate + NADPH + H+ (R03313, EC 1.2.1.41). Catalysed by glutamate-5-semialdehyde dehydrogenase: FA04_16810.
3) L-Glutamate 5-semialdehyde <=> (S)-1-Pyrroline-5-carboxylate. L-Glutamate 5-semialdehyde <=> (S)-1-Pyrroline-5-carboxylate + H2O (R03314). Non-enzymatic.
4) (S)-1-Pyrroline-5-carboxylate <=> L-Proline. L-Proline + NADP+ <=> (S)-1-Pyrroline-5-carboxylate + NADPH + H+ (R01251, EC 1.5.1.2). Catalysed by pyrroline-5-carboxylate reductase: FA04_08915, FA04_11960, FA04_30265.

[Reaction sequence 51]
1) Propanoyl-CoA <=> (S)-Methylmalonyl-CoA. ATP + Propanoyl-CoA + HCO3- <=> ADP + Orthophosphate + (S)-Methylmalonyl-CoA (R01859, EC 6.4.1.3). Catalysed by propionyl-CoA carboxylase alpha subunit: FA04_25240; propionyl-CoA carboxylase beta subunit: FA04_25230.
2) (S)-Methylmalonyl-CoA <=> (R)-Methylmalonyl-CoA. (R)-Methylmalonyl-CoA <=> (S)-Methylmalonyl-CoA (R02765, EC 5.1.99.1). Catalysed by methylmalonyl-CoA/ethylmalonyl-CoA epimerase: FA04_05100.
3) (R)-Methylmalonyl-CoA <=> Succinyl-CoA (R00833, EC 5.4.99.2). Catalysed by methylmalonyl-CoA mutase: FA04_25245.

[Reaction sequence 52]
1) alpha-D-Glucose <=> alpha-D-Glucose 6-phosphate. ATP + alpha-D-Glucose <=> ADP + alpha-D-Glucose 6-phosphate (R01786, EC 2.7.1.2). Catalysed by glucokinase: FA04_18300.
2) alpha-D-Glucose 6-phosphate <=> D-Glucose 1-phosphate. D-Glucose 1-phosphate <=> alpha-D-Glucose 6-phosphate (R00959, EC 5.4.2.2). Catalysed by phosphoglucomutase: FA04_15415.
3) D-Glucose 1-phosphate <=> UDP-glucose. Reaction R00289 (FA04_15220, FA04_24045), as in step 1 of reaction sequence 43.

[Reaction sequence 53]
1) Choline <=> Betaine aldehyde. Choline + Acceptor <=> Betaine aldehyde + Reduced acceptor (R01025, EC 1.1.99.1). Catalysed by choline dehydrogenase: FA04_03200, FA04_29070.
2) Betaine aldehyde <=> Betaine. Betaine aldehyde + NAD+ + H2O <=> Betaine + NADH + 2 H+ (R02565, EC 1.2.1.8). Catalysed by betaine-aldehyde dehydrogenase: FA04_03205, FA04_16125, FA04_20290. Alternatively: Betaine aldehyde + NADP+ + H2O <=> Betaine + NADPH + 2 H+ (R02566, EC 1.2.1.8). Catalysed by betaine-aldehyde dehydrogenase: FA04_03205, FA04_16125, FA04_20290.

[Reaction sequence 54]
1) Nitrate <=> Nitrite. Reaction R00798 (FA04_20410, FA04_09830, FA04_09825), as in step 1 of reaction sequence 23.
2) Nitrite <=> Ammonia. Ammonia + 3 NAD+ + 2 H2O <=> Nitrite + 3 NADH + 3 H+ (R00787, EC 1.7.1.4). Catalysed by nitrite reductase [NAD(P)H] small subunit: FA04_20415; nitrite reductase [NAD(P)H] large subunit: FA04_20420. Alternatively: Ammonia + 3 NADP+ + 2 H2O <=> Nitrite + 3 NADPH + 3 H+ (R00789, EC 1.7.1.4). Catalysed by nitrite reductase [NAD(P)H] small subunit: FA04_20415; nitrite reductase [NAD(P)H] large subunit: FA04_20420.

[Reaction sequence 55]
1) Phosphatidylethanolamine <=> Phosphatidyl-N-methylethanolamine. S-Adenosyl-L-methionine + Phosphatidylethanolamine <=> S-Adenosyl-L-homocysteine + Phosphatidyl-N-methylethanolamine (R02056, EC 2.1.1.17). Catalysed by phosphatidylethanolamine/phosphatidyl-N-methylethanolamine N-methyltransferase: FA04_19425, FA04_25965.
2) Phosphatidyl-N-methylethanolamine <=> Phosphatidyl-N-dimethylethanolamine. S-Adenosyl-L-methionine + Phosphatidyl-N-methylethanolamine <=> S-Adenosyl-L-homocysteine + Phosphatidyl-N-dimethylethanolamine (R03424, EC 2.1.1.71). Catalysed by phosphatidylethanolamine/phosphatidyl-N-methylethanolamine N-methyltransferase: FA04_19425, FA04_25965.
3) Phosphatidyl-N-dimethylethanolamine <=> Phosphatidylcholine. S-Adenosyl-L-methionine + Phosphatidyl-N-dimethylethanolamine <=> S-Adenosyl-L-homocysteine + Phosphatidylcholine (R01320, EC 2.1.1.71). Catalysed by phosphatidylethanolamine/phosphatidyl-N-methylethanolamine N-methyltransferase: FA04_19425, FA04_25965.

[Reaction sequence 56]
1) Phosphatidate <=> CDP-diacylglycerol. CTP + Phosphatidate <=> Diphosphate + CDP-diacylglycerol (R01799, EC 2.7.7.41). Catalysed by phosphatidate cytidylyltransferase: FA04_06000, FA04_06335.
2) CDP-diacylglycerol <=> Phosphatidylserine. CDP-diacylglycerol + L-Serine <=> CMP + Phosphatidylserine (R01800, EC 2.7.8.8). Catalysed by CDP-diacylglycerol---serine O-phosphatidyltransferase: FA04_04230.
3) Phosphatidylserine <=> Phosphatidylethanolamine. Phosphatidylserine <=> Phosphatidylethanolamine + CO2 (R02055, EC 4.1.1.65). Catalysed by phosphatidylserine decarboxylase: FA04_04225.

[Reaction sequence 57]
1) Carbamoyl phosphate + L-Ornithine <=> L-Citrulline. Carbamoyl phosphate + L-Ornithine <=> Orthophosphate + L-Citrulline (R01398, EC 2.1.3.3). Catalysed by ornithine carbamoyltransferase: FA04_00750.
2) L-Citrulline + L-Aspartate <=> N-(L-Arginino)succinate. ATP + L-Citrulline + L-Aspartate <=> AMP + Diphosphate + N-(L-Arginino)succinate (R01954, EC 6.3.4.5). Catalysed by argininosuccinate synthase: FA04_17220.
3) N-(L-Arginino)succinate <=> L-Arginine + Fumarate. N-(L-Arginino)succinate <=> Fumarate + L-Arginine (R01086, EC 4.3.2.1). Catalysed by argininosuccinate lyase: FA04_14075.

[Reaction sequence 58]
1) D-Arginine <=> 5-Guanidino-2-oxopentanoate. D-Arginine + Acceptor + H2O <=> 5-Guanidino-2-oxopentanoate + Ammonia + Reduced acceptor (R11018, EC 1.4.99.6). Catalysed by D-arginine dehydrogenase: FA04_22630.
2) 5-Guanidino-2-oxopentanoate <=> L-Arginine. 5-Guanidino-2-oxopentanoate + NADH + H+ + Ammonia <=> L-Arginine + NAD+ + H2O (R11031, EC 1.4.1.25). Catalysed by L-arginine dehydrogenase: FA04_28125. Alternatively: 5-Guanidino-2-oxopentanoate + NADPH + H+ + Ammonia <=> L-Arginine + NADP+ + H2O (R11032, EC 1.4.1.25). Catalysed by L-arginine dehydrogenase: FA04_28125.

[Reaction sequence 59]
1) UDP-glucose <=> UDP-glucuronate. UDP-glucose + H2O + 2 NAD+ <=> UDP-glucuronate + 2 NADH + 2 H+ (R00286, EC 1.1.1.22). Catalysed by UDPglucose 6-dehydrogenase: FA04_04035.
2) UDP-glucuronate <=> UDP-D-xylose. UDP-glucuronate <=> UDP-D-xylose + CO2 (R01384, EC 4.1.1.35). Catalysed by UDP-glucuronate decarboxylase: FA04_15985.
3) UDP-D-xylose <=> UDP-L-arabinose. UDP-L-arabinose <=> UDP-D-xylose (R01473, EC 5.1.3.5). Catalysed by UDP-arabinose 4-epimerase: FA04_15980.

[Reaction sequence 60]
1) D-Fructose 6-phosphate <=> D-Mannose 6-phosphate. D-Mannose 6-phosphate <=> D-Fructose 6-phosphate (R00772, EC 5.3.1.8). Catalysed by mannose-6-phosphate isomerase: FA04_16185.
2) D-Mannose 6-phosphate <=> D-Mannose 1-phosphate (R01818, EC 5.4.2.8). Catalysed by phosphomannomutase: FA04_18880.
3) D-Mannose 1-phosphate <=> GDP-mannose. GTP + D-Mannose 1-phosphate <=> Diphosphate + GDP-mannose (R00885, EC 2.7.7.13). Catalysed by mannose-1-phosphate guanylyltransferase: FA04_16460.

[Reaction sequence 61]
1) L-Serine <=> O-Acetyl-L-serine. L-Serine + Acetyl-CoA <=> O-Acetyl-L-serine + CoA (R00586, EC 2.3.1.30). Catalysed by serine O-acetyltransferase: FA04_06250, FA04_15555.
2) O-Acetyl-L-serine + Hydrogen sulfide <=> L-Cysteine. O-Acetyl-L-serine + Hydrogen sulfide <=> L-Cysteine + Acetate (R00897, EC 2.5.1.47). Catalysed by cysteine synthase: FA04_07010, FA04_19560, FA04_32560.

[Reaction sequence 62]
1) L-Arginine <=> L-Ornithine. L-Arginine + H2O <=> L-Ornithine + Urea (R00551, EC 3.5.3.1). Catalysed by arginase: FA04_09955, FA04_16300, FA04_26515, FA04_28085.
2) L-Ornithine <=> Putrescine. L-Ornithine <=> Putrescine + CO2 (R00670, EC 4.1.1.17). Catalysed by ornithine decarboxylase: FA04_15600, FA04_32890.

[Reaction sequence 63]
1) L-Glutamate <=> gamma-L-Glutamyl-L-cysteine. ATP + L-Glutamate + L-Cysteine <=> ADP + Orthophosphate + gamma-L-Glutamyl-L-cysteine (R00894, EC 6.3.2.2). Catalysed by glutamate---cysteine ligase: FA04_01990.
2) gamma-L-Glutamyl-L-cysteine <=> Glutathione. ATP + gamma-L-Glutamyl-L-cysteine + Glycine <=> ADP + Orthophosphate + Glutathione (R00497, EC 6.3.2.3). Catalysed by glutathione synthase: FA04_19470, FA04_26670, FA04_32215.

[Reaction sequence 64]
1) Acetyl-CoA <=> Acetyl phosphate. Acetyl-CoA + Orthophosphate <=> CoA + Acetyl phosphate (R00230, EC 2.3.1.8). Catalysed by phosphate acetyltransferase: FA04_22660, FA04_23355.
2) Acetyl phosphate <=> Acetate. ATP + Acetate <=> ADP + Acetyl phosphate (R00315, EC 2.7.2.1). Catalysed by acetate kinase: FA04_22665.

[Reaction sequence 65]
1) (S)-Malate <=> Pyruvate + CO2. (S)-Malate + NADP+ <=> Pyruvate + CO2 + NADPH + H+ (R00216, EC 1.1.1.40). Catalysed by malate dehydrogenase (oxaloacetate-decarboxylating)(NADP+): FA04_00165, FA04_07980.
2) Pyruvate <=> Phosphoenolpyruvate. ATP + Pyruvate + Orthophosphate <=> AMP + Phosphoenolpyruvate + Diphosphate (R00206, EC 2.7.9.1). Catalysed by pyruvate, orthophosphate dikinase: FA04_02865.

[Reaction sequence 66]
1) L-Proline <=> (S)-1-Pyrroline-5-carboxylate. L-Proline + Quinone <=> (S)-1-Pyrroline-5-carboxylate + Hydroquinone (R01253, EC 1.5.5.2). Catalysed by RHH-type transcriptional regulator, proline utilization regulon repressor / proline dehydrogenase / delta 1-pyrroline-5-carboxylate dehydrogenase: putA (FA04_00475).
2) (S)-1-Pyrroline-5-carboxylate <=> L-Glutamate 5-semialdehyde. L-Glutamate 5-semialdehyde <=> (S)-1-Pyrroline-5-carboxylate + H2O (R03314). Non-enzymatic.
3) L-Glutamate 5-semialdehyde <=> L-Glutamate. L-Glutamate 5-semialdehyde + NADP+ + H2O <=> L-Glutamate + NADPH + H+ (R13148, EC 1.2.1.88). Catalysed by RHH-type transcriptional regulator, proline utilization regulon repressor / proline dehydrogenase / delta 1-pyrroline-5-carboxylate dehydrogenase: putA.

[Reaction sequence 67]
1) UDP-glucose <=> UDP-alpha-D-galactose (R00291, EC 5.1.3.2). Catalysed by UDP-glucose 4-epimerase: FA04_23965, FA04_24850.
2) UDP-alpha-D-galactose <=> UDP-alpha-D-galactofuranose (R00505, EC 5.4.99.9). Catalysed by UDP-galactopyranose mutase: FA04_33855.

[Reaction sequence 68 (genes listed for only part of it)]
1) Palmitoyl-CoA <=> trans-Hexadec-2-enoyl-CoA. Palmitoyl-CoA + FAD <=> trans-Hexadec-2-enoyl-CoA + FADH2 (R01279, EC 1.3.8.7). Catalysed by acyl-CoA dehydrogenase: FA04_11395.
2) trans-Hexadec-2-enoyl-CoA <=> (S)-3-Hydroxyhexadecanoyl-CoA. (S)-3-Hydroxyhexadecanoyl-CoA <=> trans-Hexadec-2-enoyl-CoA + H2O (R04738, EC 4.2.1.17). Catalysed by enoyl-CoA hydratase: FA04_19735; 3-hydroxyacyl-CoA dehydrogenase / enoyl-CoA hydratase / 3-hydroxybutyryl-CoA epimerase: FA04_00835.
3) (S)-3-Hydroxyhexadecanoyl-CoA <=> 3-Oxopalmitoyl-CoA. (S)-3-Hydroxyhexadecanoyl-CoA + NAD+ <=> 3-Oxopalmitoyl-CoA + NADH + H+ (R04737, EC 1.1.1.35). Catalysed by 3-hydroxyacyl-CoA dehydrogenase / enoyl-CoA hydratase / 3-hydroxybutyryl-CoA epimerase: FA04_00835; 3-hydroxyacyl-CoA dehydrogenase: FA04_32465.
4) 3-Oxopalmitoyl-CoA <=> Tetradecanoyl-CoA + Acetyl-CoA. Reaction R03991. No gene is listed for this step.
5) Tetradecanoyl-CoA <=> trans-Tetradec-2-enoyl-CoA. Tetradecanoyl-CoA + FAD <=> trans-Tetradec-2-enoyl-CoA + FADH2 (R03990, EC 1.3.8.7). Catalysed by acyl-CoA dehydrogenase: FA04_11395.
6) trans-Tetradec-2-enoyl-CoA <=> (S)-3-Hydroxytetradecanoyl-CoA. (S)-3-Hydroxytetradecanoyl-CoA <=> trans-Tetradec-2-enoyl-CoA + H2O (R04740, EC 4.2.1.17). Catalysed by enoyl-CoA hydratase: FA04_19735; 3-hydroxyacyl-CoA dehydrogenase / enoyl-CoA hydratase / 3-hydroxybutyryl-CoA epimerase: FA04_00835.
7) (S)-3-Hydroxytetradecanoyl-CoA <=> 3-Oxotetradecanoyl-CoA. (S)-3-Hydroxytetradecanoyl-CoA + NAD+ <=> 3-Oxotetradecanoyl-CoA + NADH (R04739, EC 1.1.1.35). Catalysed by 3-hydroxyacyl-CoA dehydrogenase / enoyl-CoA hydratase / 3-hydroxybutyryl-CoA epimerase: FA04_00835; 3-hydroxyacyl-CoA dehydrogenase: FA04_32465.
8) 3-Oxotetradecanoyl-CoA <=> Lauroyl-CoA + Acetyl-CoA. Reaction R03858. No gene is listed for this step.
9) Lauroyl-CoA <=> 2-trans-Dodecenoyl-CoA. Lauroyl-CoA + FAD <=> 2-trans-Dodecenoyl-CoA + FADH2 (R03857, EC 1.3.8.7). Catalysed by acyl-CoA dehydrogenase: FA04_11395.
10) 2-trans-Dodecenoyl-CoA <=> (S)-3-Hydroxydodecanoyl-CoA. (S)-3-Hydroxydodecanoyl-CoA <=> 2-trans-Dodecenoyl-CoA + H2O (R04170, EC 4.2.1.17). Catalysed by enoyl-CoA hydratase: FA04_19735; 3-hydroxyacyl-CoA dehydrogenase / enoyl-CoA hydratase / 3-hydroxybutyryl-CoA epimerase: FA04_00835.
11) (S)-3-Hydroxydodecanoyl-CoA <=> 3-Oxododecanoyl-CoA. (S)-3-Hydroxydodecanoyl-CoA + NAD+ <=> 3-Oxododecanoyl-CoA + NADH + H+ (R04741, EC 1.1.1.35). Catalysed by 3-hydroxyacyl-CoA dehydrogenase / enoyl-CoA hydratase / 3-hydroxybutyryl-CoA epimerase: FA04_00835; 3-hydroxyacyl-CoA dehydrogenase: FA04_32465.
12) 3-Oxododecanoyl-CoA <=> Decanoyl-CoA + Acetyl-CoA. Reaction R04742. No gene is listed for this step.
13) Decanoyl-CoA <=> trans-Dec-2-enoyl-CoA. Decanoyl-CoA + FAD <=> trans-Dec-2-enoyl-CoA + FADH2 (R04754, EC 1.3.8.7). Catalysed by acyl-CoA dehydrogenase: FA04_11395.
14) trans-Dec-2-enoyl-CoA <=> (S)-Hydroxydecanoyl-CoA. (S)-Hydroxydecanoyl-CoA <=> trans-Dec-2-enoyl-CoA + H2O (R04744, EC 4.2.1.17). Catalysed by enoyl-CoA hydratase: FA04_19735; 3-hydroxyacyl-CoA dehydrogenase / enoyl-CoA hydratase / 3-hydroxybutyryl-CoA epimerase: FA04_00835.
15) (S)-Hydroxydecanoyl-CoA <=> 3-Oxodecanoyl-CoA. (S)-Hydroxydecanoyl-CoA + NAD+ <=> 3-Oxodecanoyl-CoA + NADH + H+ (R04743, EC 1.1.1.35). Catalysed by 3-hydroxyacyl-CoA dehydrogenase: FA04_32465.
16) 3-Oxodecanoyl-CoA <=> Octanoyl-CoA + Acetyl-CoA. Reaction R03778. No gene is listed for this step.
17) Octanoyl-CoA <=> trans-Oct-2-enoyl-CoA. Octanoyl-CoA + FAD <=> trans-Oct-2-enoyl-CoA + FADH2 (R03777, EC 1.3.8.7). Catalysed by acyl-CoA dehydrogenase: FA04_11395.

This pathway is Metabolic pathways - Ensifer adhaerens Casida A.
KEGG pathway eah01100
